Cardiolipin Biosynthesis CL(22:5(7Z,10Z,13Z,16Z,19Z)/18:2(9Z,12Z)/16:0/18:1(9Z)) (SMP0243422)

Organism: Homo sapiens
Category: Metabolite Pathway / Metabolic

Reactions among these elements:
1. Dihydroxyacetone phosphate + NADH => Glycerol 3-phosphate + NAD; catalyst: Glycerol-3-phosphate dehydrogenase [NAD(+)], cytoplasmic (GPD1)
2. Clupanodonoyl-CoA + Glycerol 3-phosphate => Coenzyme A + LysoPA(22:5(7Z,10Z,13Z,16Z,19Z)/0:0); catalyst: Glycerol-3-phosphate acyltransferase (GPAM)
3. LysoPA(22:5(7Z,10Z,13Z,16Z,19Z)/0:0) + Linoleoyl-CoA => PA(22:5(7Z,10Z,13Z,16Z,19Z)/18:2(9Z,12Z)) + Coenzyme A; catalyst: 1-Acyl-sn-glycerol-3-phosphate acyltransferase epsilon (AGPAT5)
4. Cytidine triphosphate + PA(22:5(7Z,10Z,13Z,16Z,19Z)/18:2(9Z,12Z)) => Pyrophosphate + CDP-DG(22:5(7Z,10Z,13Z,16Z,19Z)/18:2(9Z,12Z)); catalyst: Phosphatidate cytidylyltransferase 2 (CDS2)
5. CDP-DG(22:5(7Z,10Z,13Z,16Z,19Z)/18:2(9Z,12Z)) + Glycerol 3-phosphate => PGP(22:5(7Z,10Z,13Z,16Z,19Z)/18:2(9Z,12Z)) + Cytidine monophosphate; catalyst: CDP-diacylglycerol--glycerol-3-phosphate 3-phosphatidyltransferase, mitochondrial (PGS1)

Proteins:
Glycerol-3-phosphate dehydrogenase [NAD(+)], cytoplasmic (GPD1, P21695); 1-Acyl-sn-glycerol-3-phosphate acyltransferase epsilon (AGPAT5, Q9NUQ2); Phosphatidate cytidylyltransferase 2 (CDS2, O95674); CDP-diacylglycerol--glycerol-3-phosphate 3-phosphatidyltransferase, mitochondrial (PGS1, Q32NB8); Phosphatidylglycerophosphatase and protein-tyrosine phosphatase 1 (PTPMT1, Q8WUK0); Cardiolipin synthase (CRLS1, Q9UJA2); Glycerol-3-phosphate acyltransferase

Genes in the diagram:
GPAM

Metabolites:
CDP-DG(16:0/18:1(9Z)); CDP-DG(22:5(7Z,10Z,13Z,16Z,19Z)/18:2(9Z,12Z)); Clupanodonoyl-CoA; Coenzyme A; Cytidine monophosphate; Cytidine triphosphate; Dihydroxyacetone phosphate; Glycerol 3-phosphate; Hydrogen Ion; Linoleoyl-CoA; LysoPA(22:5(7Z,10Z,13Z,16Z,19Z)/0:0); NAD; NADH; PA(22:5(7Z,10Z,13Z,16Z,19Z)/18:2(9Z,12Z)); PG(16:0/16:0); PGP(22:5(7Z,10Z,13Z,16Z,19Z)/18:2(9Z,12Z)); Phosphate; Pyrophosphate; Water

Description:
Cardiolipin (CL) is an important component of the inner mitochondrial membrane where it constitutes about 20% of the total lipid composition. It is essential for the optimal function of numerous enzymes that are involved in mitochondrial energy metabolism (Wikipedia). Cardiolipin biosynthesis occurs mainly in the mitochondria, but there also exists an alternative synthesis route for CDP-diacylglycerol that takes place in the endoplasmic reticulum. This second route may supplement this pathway. All membrane-localized enzymes are coloured dark green in the image. First, dihydroxyacetone phosphate (or glycerone phosphate) from glycolysis is used by the cytosolic enzyme glycerol-3-phosphate dehydrogenase [NAD(+)] to synthesize sn-glycerol 3-phosphate. Second, the mitochondrial outer membrane enzyme glycerol-3-phosphate acyltransferase esterifies an acyl-group to the sn-1 position of sn-glycerol 3-phosphate to form 1-acyl-sn-glycerol 3-phosphate (lysophosphatidic acid or LPA). Third, the enzyme 1-acyl-sn-glycerol-3-phosphate acyltransferase converts LPA into phosphatidic acid (PA or 1,2-diacyl-sn-glycerol 3-phosphate) by esterifying an acyl-group to the sn-2 position of the glycerol backbone. PA is then transferred to the inner mitochondrial membrane to continue cardiolipin synthesis. Fourth, magnesium-dependent phosphatidate cytidylyltransferase catalyzes the conversion of PA into CDP-diacylglycerol. Fifth, CDP-diacylglycerol--glycerol-3-phosphate 3-phosphatidyltransferase synthesizes phosphatidylglycerophosphate (PGP). Sixth, phosphatidylglycerophosphatase and protein-tyrosine phosphatase dephosphorylates PGP to form phosphatidylglycerol (PG). Last, cardiolipin synthase catalyzes the synthesis of cardiolipin by transferring a phosphatidyl group from a second CDP-diacylglycerol to PG. It requires a divalent metal cation cofactor.

References:
PMID 16678169, PMID 21173190, PMID 22409430, PMID 16460752, PMID 24549054, PMID 7772607, PMID 14702039, PMID 17974005